One subsystem of EMBL GEMs Bacteroides cellulosilyticus WH2, a genome-scale metabolic model of Bacteroides cellulosilyticus WH2: 6 reactions and 2 genes.
The model file names no subsystems; reactions are grouped by the subsystem or pathway that their identifiers have in BiGG, VMH, KEGG or MetaCyc, so a group may be only a fragment of its pathway.

1. Hydrolysis of galactomannan (extracellular)
   149 H2O + Galactomannan (n=600 repeat units mannose, alpha-1,4 man) → 150 Galactomannan(n=4 repeat units mannose, alpha-1,4 man)  (extracellular space)
   Genes: WP_029429012.1

2. Hydrolysis of galactomannan (extracellular)
   99 H2O + Galactomannan (n=600 repeat units mannose, alpha-1,4 man) → 100 Galactomannan(n=6 repeat units mannose, alpha-1,4 man)  (extracellular space)
   Genes: WP_029429012.1

3. Hydrolysis of galactomannan (extracellular)
   124 H2O + Galactomannan (n=600 repeat units mannose, alpha-1,4 man) → 75 Galactomannan(n=4 repeat units mannose, alpha-1,4 man) + 50 Galactomannan(n=6 repeat units mannose, alpha-1,4 man)  (extracellular space)
   Genes: WP_029429012.1

4. Mannase
   H2O + Mannotetraose → D-Mannose + Mannotriose (beta-1,4)  (cytosol)
   Genes: WP_029426476.1

5. Mannase
   H2O + Mannotriose (beta-1,4) → D-Mannose + Mannobiose (beta-1,4)  (cytosol)
   Genes: WP_029426476.1

6. Mannase
   H2O + Mannobiose (beta-1,4) → 2 D-Mannose  (cytosol)
   Genes: WP_029426476.1

Genes: WP_029429012.1, WP_029426476.1

Subsystem: Mannan Metabolism